6-gingerol analog biosynthesis (engineered) in an organism or community that the file does not name
Subsystem of GCA_000297775.1 (dienerlab/2026_strain_course), a genome-scale metabolic model of an organism or community that the file does not name. It holds 39 reactions and 5 genes.

reaction | equation | compartment | EC | gene rule | PMID
rxn00873_c0: Butanoate:CoA ligase (AMP-forming) | ATP + CoA + Butyrate -> PPi + H+ + AMP + Butyryl-CoA | cytosol | 6.2.1.2, 6.2.1.3 | JH815513_1_61 or JH815513_1_62 or JH815514_1_201 or JH815514_1_47 | -
rxn00947_c0: Palmitate:CoA ligase (AMP-forming) | ATP + CoA + Palmitate -> PPi + H+ + AMP + Palmitoyl-CoA | cytosol | 6.2.1.2, 6.2.1.3 | JH815513_1_61 or JH815513_1_62 or JH815514_1_201 or JH815514_1_47 | -
rxn01182_c0: 4-Coumarate:CoA ligase (AMP-forming) | ATP + CoA + 4-Coumarate -> PPi + H+ + AMP + 4-Coumaroyl-CoA | cytosol | 6.2.1.12 | JH815518_1_38 | -
rxn01427_c0: Caffeate:CoA ligase (AMP-forming) | ATP + CoA + Caffeate -> PPi + H+ + AMP + Caffeoyl-CoA | cytosol | 6.2.1.12 | JH815518_1_38 | -
rxn01571_c0: Ferulate:CoA ligase (AMP-forming) | ATP + CoA + Ferulate -> PPi + H+ + AMP + Feruloyl-CoA | cytosol | 6.2.1.34 | JH815514_1_47 or JH815518_1_38 | -
rxn01590_c0: Sinapate:CoA ligase (AMP-forming) | ATP + CoA + Sinapate -> PPi + H+ + AMP + Sinapoyl-CoA | cytosol | 6.2.1.12 | JH815518_1_38 | -
rxn01613_c0: trans-Cinnamate:CoA ligase (AMP-forming) | ATP + CoA + (E)-Cinnamate -> PPi + H+ + AMP + Cinnamoyl-CoA | cytosol | 6.2.1.12 | JH815518_1_38 | -
rxn04437_c0: 4-coumarate:CoA ligase (AMP-forming) | ATP + CoA + 5-Hydroxyferulate -> PPi + AMP + 5-Hydroxyferuloyl-CoA | cytosol | 6.2.1.12 | JH815518_1_38 | -
rxn05247_c0: FACOAL140(ISO) | ATP + CoA + fa1 -> PPi + AMP + fa1coa | cytosol | 6.2.1.2, 6.2.1.3 | JH815513_1_61 or JH815513_1_62 or JH815514_1_201 or JH815514_1_47 | -
rxn05248_c0: FACOAL150(anteiso) | ATP + CoA + fa4 -> PPi + AMP + fa4coa | cytosol | 6.2.1.2, 6.2.1.3 | JH815513_1_61 or JH815513_1_62 or JH815514_1_201 or JH815514_1_47 | -
rxn05249_c0: FACOAL150(ISO) | ATP + CoA + fa3 -> PPi + AMP + fa3coa | cytosol | 6.2.1.2, 6.2.1.3 | JH815513_1_61 or JH815513_1_62 or JH815514_1_201 or JH815514_1_47 | -
rxn05250_c0: FACOAL160(ISO) | ATP + CoA + fa6 -> PPi + AMP + fa6coa | cytosol | 6.2.1.2, 6.2.1.3 | JH815513_1_61 or JH815513_1_62 or JH815514_1_201 or JH815514_1_47 | -
rxn05251_c0: FACOAL170(anteiso) | ATP + CoA + fa12 -> PPi + AMP + fa12coa | cytosol | 6.2.1.2, 6.2.1.3 | JH815513_1_61 or JH815513_1_62 or JH815514_1_201 or JH815514_1_47 | -
rxn05252_c0: FACOAL170(ISO) | ATP + CoA + fa11 -> PPi + AMP + fa11coa | cytosol | 6.2.1.2, 6.2.1.3 | JH815513_1_61 or JH815513_1_62 or JH815514_1_201 or JH815514_1_47 | -
rxn05736_c0: acyl-coenzyme A ligase | ATP + CoA + Myristic acid -> PPi + H+ + AMP + Myristoyl-CoA | cytosol | 6.2.1.2, 6.2.1.3 | JH815513_1_61 or JH815513_1_62 or JH815514_1_201 or JH815514_1_47 | -
rxn08448_c0: fatty-acid-CoA ligase (decanoate transport via vectoral Co-A coupling) | ATP [cytosol] + CoA [cytosol] + H+ [extracellular space] + Decanoate [extracellular space] -> PPi [cytosol] + 2 H+ [cytosol] + AMP [cytosol] + Decanoyl-CoA [cytosol] | several | 6.2.1.2, 6.2.1.3 | JH815513_1_61 or JH815513_1_62 or JH815514_1_201 or JH815514_1_47 | -
rxn08449_c0: fatty-acid-CoA ligase (dodecanoate transport via vectoral Co-A coupling) | ATP [cytosol] + CoA [cytosol] + H+ [extracellular space] + ddca [extracellular space] -> PPi [cytosol] + 2 H+ [cytosol] + AMP [cytosol] + Lauroyl-CoA [cytosol] | several | 6.2.1.2, 6.2.1.3 | JH815513_1_61 or JH815513_1_62 or JH815514_1_201 or JH815514_1_47 | -
rxn08450_c0: fatty-acid-CoA ligase (tetradecanoate transport via vectoral Co-A coupling) | ATP [cytosol] + CoA [cytosol] + H+ [extracellular space] + Myristic acid [extracellular space] -> PPi [cytosol] + 2 H+ [cytosol] + AMP [cytosol] + Myristoyl-CoA [cytosol] | several | 6.2.1.2, 6.2.1.3 | JH815513_1_61 or JH815513_1_62 or JH815514_1_201 or JH815514_1_47 | -
rxn08451_c0: fatty-acid-CoA ligase (tetradecenoate transport via vectoral Co-A coupling) | ATP [cytosol] + CoA [cytosol] + H+ [extracellular space] + tetradecenoate [extracellular space] -> PPi [cytosol] + H+ [cytosol] + AMP [cytosol] + Tetradecenoyl-CoA [cytosol] | several | 6.2.1.2, 6.2.1.3 | JH815513_1_61 or JH815513_1_62 or JH815514_1_201 or JH815514_1_47 | -
rxn08452_c0: fatty-acid-CoA ligase (hexadecanoate transport via vectoral Co-A coupling) | ATP [cytosol] + CoA [cytosol] + H+ [extracellular space] + Palmitate [extracellular space] -> PPi [cytosol] + 2 H+ [cytosol] + AMP [cytosol] + Palmitoyl-CoA [cytosol] | several | 6.2.1.2, 6.2.1.3 | JH815513_1_61 or JH815513_1_62 or JH815514_1_201 or JH815514_1_47 | -
rxn08453_c0: fatty-acid-CoA ligase (hexadecenoate transport via vectoral Co-A coupling) | ATP [cytosol] + CoA [cytosol] + H+ [extracellular space] + hexadecenoate [extracellular space] -> PPi [cytosol] + H+ [cytosol] + AMP [cytosol] + Hexadecenoyl-CoA [cytosol] | several | 6.2.1.2, 6.2.1.3 | JH815513_1_61 or JH815513_1_62 or JH815514_1_201 or JH815514_1_47 | -
rxn08454_c0: fatty-acid-CoA ligase (octadecanoate transport via vectoral Co-A coupling) | ATP [cytosol] + CoA [cytosol] + H+ [extracellular space] + ocdca [extracellular space] -> PPi [cytosol] + 2 H+ [cytosol] + AMP [cytosol] + strcoa [cytosol] | several | 6.2.1.2, 6.2.1.3 | JH815513_1_61 or JH815513_1_62 or JH815514_1_201 or JH815514_1_47 | -
rxn08455_c0: fatty-acid-CoA ligase (octadecenoate transport via vectoral Co-A coupling) | ATP [cytosol] + CoA [cytosol] + H+ [extracellular space] + octadecenoate [extracellular space] -> PPi [cytosol] + H+ [cytosol] + AMP [cytosol] + Octadecenoyl-CoA [cytosol] | several | 6.2.1.2, 6.2.1.3 | JH815513_1_61 or JH815513_1_62 or JH815514_1_201 or JH815514_1_47 | -
rxn08456_c0: fatty-acid-CoA ligase (hexanoate transport via vectoral Co-A coupling) | ATP [cytosol] + CoA [cytosol] + H+ [extracellular space] + Hexanoate [extracellular space] -> PPi [cytosol] + 2 H+ [cytosol] + AMP [cytosol] + Hexanoyl-CoA [cytosol] | several | 6.2.1.2, 6.2.1.3 | JH815513_1_61 or JH815513_1_62 or JH815514_1_201 or JH815514_1_47 | -
rxn08457_c0: fatty-acid-CoA ligase (octanoate transport via vectoral Co-A coupling) | ATP [cytosol] + CoA [cytosol] + H+ [extracellular space] + octanoate [extracellular space] -> PPi [cytosol] + 2 H+ [cytosol] + AMP [cytosol] + Octanoyl-CoA [cytosol] | several | 6.2.1.2, 6.2.1.3 | JH815513_1_61 or JH815513_1_62 or JH815514_1_201 or JH815514_1_47 | -
rxn09444_c0: octanoyl-CoA ligase | ATP + CoA + octanoate -> PPi + H+ + AMP + Octanoyl-CoA | cytosol | 6.2.1.2, 6.2.1.3 | JH815513_1_61 or JH815513_1_62 or JH815514_1_201 or JH815514_1_47 | -
rxn09447_c0: fatty-acid--CoA ligase (octadecynoate) | ATP + CoA + octadecynoate -> PPi + AMP + Octadecynoyl-CoA | cytosol | 6.2.1.2, 6.2.1.3 | JH815513_1_61 or JH815513_1_62 or JH815514_1_201 or JH815514_1_47 | -
rxn09449_c0: acyl-coenzyme A ligase | ATP + CoA + ocdca -> PPi + H+ + AMP + strcoa | cytosol | 6.2.1.2, 6.2.1.3 | JH815513_1_61 or JH815513_1_62 or JH815514_1_201 or JH815514_1_47 | -
rxn09452_c0: acyl-coenzyme A ligase | ATP + CoA + ddca -> PPi + H+ + AMP + Lauroyl-CoA | cytosol | 6.2.1.2, 6.2.1.3 | JH815513_1_61 or JH815513_1_62 or JH815514_1_201 or JH815514_1_47 | -
rxn09453_c0: fatty-acid--CoA ligase (decanoate), peroxisomal | ATP + CoA + Decanoate -> PPi + H+ + AMP + Decanoyl-CoA | cytosol | 6.2.1.2, 6.2.1.3 | JH815513_1_61 or JH815513_1_62 or JH815514_1_201 or JH815514_1_47 | -
rxn10019_c0: fatty-acid--CoA ligase (Iso-C16:1) | ATP + CoA + Fatty acid (Iso-C16:1) <-> PPi + H+ + AMP + Iso-C16:1 CoA | cytosol | 6.2.1.2, 6.2.1.3 | JH815513_1_61 or JH815513_1_62 or JH815514_1_201 or JH815514_1_47 | -
rxn10020_c0: fatty-acid--CoA ligase (anteiso-C17:1) | ATP + CoA + Fatty acid (Anteiso-C17:1) <-> PPi + H+ + AMP + Anteiso-C17:1 CoA | cytosol | 6.2.1.2, 6.2.1.3 | JH815513_1_61 or JH815513_1_62 or JH815514_1_201 or JH815514_1_47 | -
rxn10021_c0: fatty-acid--CoA ligase (Iso-C17:1) | ATP + CoA + Fatty acid (Iso-C17:1) <-> PPi + H+ + AMP + Iso-C17:1 CoA | cytosol | 6.2.1.2, 6.2.1.3 | JH815513_1_61 or JH815513_1_62 or JH815514_1_201 or JH815514_1_47 | -
rxn10404_c0: fatty-acid--CoA ligase (Iso-C14:0) | ATP + CoA + fa1 -> PPi + AMP + Iso-C14:0 CoA | cytosol | 6.2.1.2, 6.2.1.3 | JH815513_1_61 or JH815513_1_62 or JH815514_1_201 or JH815514_1_47 | -
rxn10405_c0: fatty-acid--CoA ligase (anteiso-C15:0) | ATP + CoA + fa4 -> PPi + AMP + Anteiso-C15:0 CoA | cytosol | 6.2.1.2, 6.2.1.3 | JH815513_1_61 or JH815513_1_62 or JH815514_1_201 or JH815514_1_47 | -
rxn10406_c0: fatty-acid--CoA ligase (Iso-C15:0) | ATP + CoA + fa3 -> PPi + AMP + Iso-C15:0 CoA | cytosol | 6.2.1.2, 6.2.1.3 | JH815513_1_61 or JH815513_1_62 or JH815514_1_201 or JH815514_1_47 | -
rxn10407_c0: fatty-acid--CoA ligase (Iso-C16:0) | ATP + CoA + fa6 -> PPi + AMP + Iso-C16:0 CoA | cytosol | 6.2.1.2, 6.2.1.3 | JH815513_1_61 or JH815513_1_62 or JH815514_1_201 or JH815514_1_47 | -
rxn10409_c0: fatty-acid--CoA ligase (Iso-C17:0) | ATP + CoA + fa11 -> PPi + AMP + Iso-C17:0 CoA | cytosol | 6.2.1.2, 6.2.1.3 | JH815513_1_61 or JH815513_1_62 or JH815514_1_201 or JH815514_1_47 | -
rxn12282_c0: acyl coa transferase (c18:1(c9)) | ATP + CoA + Oleate -> PPi + H+ + AMP + cis-octadec-9-enoyl-coa | cytosol | 6.2.1.2, 6.2.1.3 | JH815513_1_61 or JH815513_1_62 or JH815514_1_201 or JH815514_1_47 | -